One subsystem of Lactobacillus reuteri DSM 20016 (Tjmoutinho/Lactobacillus), a genome-scale metabolic model of Limosilactobacillus reuteri subsp. reuteri JCM 1112 = DSM 20016: 3 reactions and 3 genes.
The model file names no subsystems; reactions are grouped by the subsystem or pathway that their identifiers have in BiGG, VMH, KEGG or MetaCyc, so a group may be only a fragment of its pathway.

reaction | equation | compartment | EC | gene rule | PMID
6-Amino-2-oxohexanoate cyclation | 2-Oxo-6-aminocaproate → H2O + H+ + delta1-Piperideine-2-carboxylate | cytosol | - | - | -
D-2,6-Diaminohexanoic acid 5,6-aminomutase | D-Lysine ⇌ 2,5-Diaminohexanoate | cytosol | 5.4.3.4 | 557436_._4_._peg_._1718 | -
N2-(D-1-carboxylethyl)-L-lysine:NADP+ oxidoreductase (L-lysine-forming) | H2O + NADP + Lysopine ⇌ NADPH + Pyruvate + L-Lysine + H+ | cytosol | 1.5.1.16 | 557436_._4_._peg_._34 or 557436_._4_._peg_._354 | -

Subsystem: Lysine degradation